One subsystem of Path2Models BMID000000140529, a genome-scale metabolic model of Nitrosomonas sp. AL212: 8 reactions and 15 genes.
The model assigns no subsystems; reactions are grouped by the KEGG pathway of their KEGG reaction, so a group may be only a fragment of its pathway. Arrows are two-way because the pipeline did not curate directions.

reaction | equation | compartment | EC | gene rule | PMID
ATP:D-glucose 6-phosphotransferase | H(+) + beta-D-glucose 6-phosphate(2-) + ADP ⇌ ATP + D-glucopyranose | intracellular | 2.7.1.1, 2.7.1.2 | NAL212_1341 | -
dTDP-6-deoxy-L-talose:NADP+ 4-oxidoreductase | H(+) + dTDP-4-dehydro-6-deoxy-L-mannose(2-) + NADPH ⇌ NADP(+) + dTDP-6-deoxy-beta-L-mannose | intracellular | 1.1.1.133, 1.1.1.134 | NAL212_0783 or MetaCyc_GHZ8_628_MONOMER | -
dTDP-4-dehydro-6-deoxy-D-glucose 3,5-epimerase | dTDP-4-dehydro-6-deoxy-L-mannose(2-) ⇌ dTDP-4-dehydro-6-deoxy-alpha-D-glucose | intracellular | 5.1.3.13 | NAL212_0304 or NAL212_1488 or MetaCyc_GHZ8_1345_MONOMER or MetaCyc_GHZ8_140_MONOMER | -
dTDPglucose 4,6-hydro-lyase | H2O + dTDP-4-dehydro-6-deoxy-alpha-D-glucose ⇌ dTDP-alpha-D-glucose | intracellular | 4.2.1.46 | NAL212_0784 or MetaCyc_GHZ8_629_MONOMER | -
dTTP:alpha-D-glucose-1-phosphate thymidylyltransferase | H(+) + diphosphate(3-) + dTDP-alpha-D-glucose ⇌ H(+) + dTTP(3-) + alpha-D-glucose 1-phosphate(2-) | intracellular | 2.7.7.24, 2.7.7.33 | NAL212_0303 or MetaCyc_GHZ8_139_MONOMER | -
alpha-D-Glucose 1-phosphate 1,6-phosphomutase | beta-D-glucose 6-phosphate(2-) ⇌ alpha-D-glucose 1-phosphate(2-) | intracellular | 5.4.2.2, 5.4.2.5 | NAL212_0853 | -
1D-myo-inositol-3-phosphate lyase (isomerizing) | beta-D-glucose 6-phosphate(2-) ⇌ 1D-myo-inositol 3-phosphate(2-) | intracellular | 5.5.1.4 | - | -
1D-myo-Inositol 3-phosphate phosphohydrolase | H2O + 1D-myo-inositol 3-phosphate(2-) ⇌ myo-inositol + phosphate | intracellular | 3.1.3.25 | NAL212_0282 or NAL212_2616 or MetaCyc_GHZ8_2492_MONOMER | -

Genes: NAL212_1341, NAL212_0282, NAL212_2616, MetaCyc_GHZ8_2492_MONOMER, NAL212_0783, MetaCyc_GHZ8_628_MONOMER, NAL212_0304, NAL212_1488, MetaCyc_GHZ8_1345_MONOMER, MetaCyc_GHZ8_140_MONOMER, NAL212_0784, MetaCyc_GHZ8_629_MONOMER, NAL212_0303, MetaCyc_GHZ8_139_MONOMER, NAL212_0853

Subsystem: Streptomycin biosynthesis